Model Exported from COBRA Toolbox (llvdrhau/Alquimia_Biorefinery_design_and_optimisation): Exchange (part 1 of 9)
Organism: an organism or community that the file does not name
1301 reactions and 810 genes.

1. 4-Carboxymuconolactone carboxy-lyase (rxn02483_c0), EC 4.1.1.44
   H+ + 4-Carboxymuconolactone -> CO2 + 3-oxoadipate-enol-lactone  (cytoplasm)
   Genes: Propionibacterium_acidipropionici_55737.CDS.875

2. Lysophospholipase L2 (2-acylglycerophosphoglycerol, n-C18:1) (rxn08851_c0), EC 3.1.1.5
   H2O + 2-Acyl-sn-glycero-3-phosphoglycerol octadec-11-enoyl <-> H+ + Glycerophosphoglycerol + octadecenoate  (cytoplasm)
   Genes: Propionibacterium_acidipropionici_55737.CDS.1985 or Propionibacterium_acidipropionici_55737.CDS.1380 or Propionibacterium_acidipropionici_55737.CDS.3257

3. Lysophospholipase L1 (2-acylglycerophosphoglycerol, n-C16:1) (periplasm) (rxn08814_c0), EC 3.1.1.5
   H2O + 1-Acyl-sn-glycero-3-phosphoglycerol hexadec-9-enoyl <-> H+ + Glycerophosphoglycerol + hexadecenoate  (cytoplasm)
   Genes: Propionibacterium_acidipropionici_55737.CDS.1985 or Propionibacterium_acidipropionici_55737.CDS.1380 or Propionibacterium_acidipropionici_55737.CDS.3257

4. Lysophospholipase L1 (2-acylglycerophosphoglycerol, n-C18:1) (periplasm) (rxn08816_c0), EC 3.1.1.5
   H2O + 1-Acyl-sn-glycero-3-phosphoglycerol octadec-11-enoyl <-> H+ + Glycerophosphoglycerol + octadecenoate  (cytoplasm)
   Genes: Propionibacterium_acidipropionici_55737.CDS.1985 or Propionibacterium_acidipropionici_55737.CDS.1380 or Propionibacterium_acidipropionici_55737.CDS.3257

5. Lysophospholipase L1 (2-acylglycerophosphoglycerol, n-C14:1) (periplasm) (rxn08812_c0), EC 3.1.1.5
   H2O + 1-Acyl-sn-glycero-3-phosphoglycerol tetradec-7-enoyl <-> H+ + Glycerophosphoglycerol + tetradecenoate  (cytoplasm)
   Genes: Propionibacterium_acidipropionici_55737.CDS.1985 or Propionibacterium_acidipropionici_55737.CDS.1380 or Propionibacterium_acidipropionici_55737.CDS.3257

6. Glycerophosphodiester phosphodiesterase (Glycerophosphoglycerol) (rxn08669_c0), EC 3.1.4.46
   H2O + Glycerophosphoglycerol -> Glycerol-3-phosphate + Glycerol  (cytoplasm)
   Genes: Propionibacterium_acidipropionici_55737.CDS.2431 or Propionibacterium_acidipropionici_55737.CDS.1755 or Propionibacterium_acidipropionici_55737.CDS.573

7. Lysophospholipase L1 (2-acylglycerophosphotidate, n-C16:1) (periplasm) (rxn08800_c0), EC 3.1.1.5
   H2O + 1-hexadec-9-enoyl-sn-glycerol 3-phosphate <-> H+ + Glycerol-3-phosphate + hexadecenoate  (cytoplasm)
   Genes: Propionibacterium_acidipropionici_55737.CDS.1985 or Propionibacterium_acidipropionici_55737.CDS.1380 or Propionibacterium_acidipropionici_55737.CDS.3257

8. Lysophospholipase L2 (2-acylglycerophosphotidate, n-C18:1) (rxn08823_c0), EC 3.1.1.5
   H2O + 2-octadec-11-enoyl-sn-glycerol 3-phosphate <-> H+ + Glycerol-3-phosphate + octadecenoate  (cytoplasm)
   Genes: Propionibacterium_acidipropionici_55737.CDS.1985 or Propionibacterium_acidipropionici_55737.CDS.1380 or Propionibacterium_acidipropionici_55737.CDS.3257

9. isoheptadecanoyl-CDPdiacylglycerol:sn-glycerol-3-phosphate 3-phosphatidyltransferase (rxn10259_c0), EC 2.7.8.5
   Glycerol-3-phosphate + CDP-1,2-diisoheptadecanoylglycerol <-> CMP + Diisoheptadecanoylphosphatidylglycerophosphate  (cytoplasm)
   Genes: Propionibacterium_acidipropionici_55737.CDS.745 or Propionibacterium_acidipropionici_55737.CDS.612 or Propionibacterium_acidipropionici_55737.CDS.609

10. Lysophospholipase L2 (2-acylglycerophosphotidate, n-C18:0) (rxn08822_c0), EC 3.1.1.5
   H2O + 2-octadecanoyl-sn-glycerol 3-phosphate <-> H+ + Glycerol-3-phosphate + ocdca  (cytoplasm)
   Genes: Propionibacterium_acidipropionici_55737.CDS.1985 or Propionibacterium_acidipropionici_55737.CDS.1380 or Propionibacterium_acidipropionici_55737.CDS.3257

11. Phosphatidylglycerol synthase (n-C16:0) (rxn09111_c0), EC 2.7.8.5
   Glycerol-3-phosphate + CDP-1,2-dihexadecanoylglycerol <-> CMP + Phosphatidylglycerophosphate dihexadecanoyl  (cytoplasm)
   Genes: Propionibacterium_acidipropionici_55737.CDS.745 or Propionibacterium_acidipropionici_55737.CDS.612 or Propionibacterium_acidipropionici_55737.CDS.609

12. anteisopentadecanoyl-CDPdiacylglycerol:sn-glycerol-3-phosphate 3-phosphatidyltransferase (rxn10263_c0), EC 2.7.8.5
   Glycerol-3-phosphate + CDP-1,2-dianteisopentadecanoylglycerol <-> CMP + Dianteisopentadecanoylphosphatidylglycerophosphate  (cytoplasm)
   Genes: Propionibacterium_acidipropionici_55737.CDS.745 or Propionibacterium_acidipropionici_55737.CDS.612 or Propionibacterium_acidipropionici_55737.CDS.609

13. Phosphatidylglycerol synthase (n-C18:1) (rxn09114_c0), EC 2.7.8.5
   Glycerol-3-phosphate + CDP-1,2-dioctadec-11-enoylglycerol <-> CMP + Phosphatidylglycerophosphate dioctadec-11-enoyl  (cytoplasm)
   Genes: Propionibacterium_acidipropionici_55737.CDS.745 or Propionibacterium_acidipropionici_55737.CDS.612 or Propionibacterium_acidipropionici_55737.CDS.609

14. Lysophospholipase L2 (2-acylglycerophosphotidate, n-C12:0) (rxn08817_c0), EC 3.1.1.5
   H2O + 2-dodecanoyl-sn-glycerol 3-phosphate <-> H+ + Glycerol-3-phosphate + ddca  (cytoplasm)
   Genes: Propionibacterium_acidipropionici_55737.CDS.1985 or Propionibacterium_acidipropionici_55737.CDS.1380 or Propionibacterium_acidipropionici_55737.CDS.3257

15. Lysophospholipase L1 (2-acylglycerophosphotidate, n-C16:0) (periplasm) (rxn08799_c0), EC 3.1.1.5
   H2O + 1-hexadecanoyl-sn-glycerol 3-phosphate <-> H+ + Glycerol-3-phosphate + Palmitate  (cytoplasm)
   Genes: Propionibacterium_acidipropionici_55737.CDS.1985 or Propionibacterium_acidipropionici_55737.CDS.1380 or Propionibacterium_acidipropionici_55737.CDS.3257

16. Lysophospholipase L2 (2-acylglycerophosphotidate, n-C16:1) (rxn08821_c0), EC 3.1.1.5
   H2O + 2-hexadec-9-enoyl-sn-glycerol 3-phosphate <-> H+ + Glycerol-3-phosphate + hexadecenoate  (cytoplasm)
   Genes: Propionibacterium_acidipropionici_55737.CDS.1985 or Propionibacterium_acidipropionici_55737.CDS.1380 or Propionibacterium_acidipropionici_55737.CDS.3257

17. glycerol-3-phosphate dehydrogenase (menaquinone-8) (rxn08557_c0), EC 1.1.99.5
   Glycerol-3-phosphate + Menaquinone 8 -> Glycerone-phosphate + Menaquinol 8  (cytoplasm)
   Genes: Propionibacterium_acidipropionici_55737.CDS.1927 and Propionibacterium_acidipropionici_55737.CDS.1928 and Propionibacterium_acidipropionici_55737.CDS.1929

18. ATP:glycerone phosphotransferase (rxn00744_c0), EC 2.7.1.29
   ATP + Glycerone <-> ADP + Glycerone-phosphate  (cytoplasm)
   Genes: Propionibacterium_acidipropionici_55737.CDS.3279 or Propionibacterium_acidipropionici_55737.CDS.1715

19. quinolinate synthase (rxn02988_c0), EC 2.5.1.72
   Glycerone-phosphate + Iminoaspartate -> 2 H2O + Phosphate + H+ + Quinolinate  (cytoplasm)
   Genes: Propionibacterium_acidipropionici_55737.CDS.810

20. Nicotinate-nucleotide:pyrophosphate phosphoribosyltransferase (rxn02402_c0), EC 2.4.2.19
   2 H+ + PRPP + Quinolinate -> CO2 + PPi + Nicotinate ribonucleotide  (cytoplasm)
   Genes: Propionibacterium_acidipropionici_55737.CDS.812

21. Nicotinate-nucleotide:dimethylbenzimidazole (rxn02897_c0), EC 2.4.2.21
   Nicotinate ribonucleotide + Dimethylbenzimidazole <-> H+ + Niacin + alpha-Ribazole 5'-phosphate  (cytoplasm)
   Genes: Propionibacterium_acidipropionici_55737.CDS.2978

22. Nicotinate D-ribonucleoside:orthophosphate ribosyltransferase (rxn01647_c0), EC 2.4.2.1
   Phosphate + Nicotinate D-ribonucleoside <-> Niacin + Ribose 1-phosphate  (cytoplasm)
   Genes: Propionibacterium_acidipropionici_55737.CDS.1111

23. Nicotinate D-ribonucleotide:pyrophosphate phosphoribosyltransferase (rxn01265_c0), EC 2.4.2.11
   H+ + PRPP + Niacin -> PPi + Nicotinate ribonucleotide  (cytoplasm)
   Genes: Propionibacterium_acidipropionici_55737.CDS.1073

24. ATP:nicotinamide-nucleotide adenylyltransferase (rxn02155_c0), EC 2.7.7.1, 2.7.7.18
   ATP + Nicotinate ribonucleotide -> PPi + Deamido-NAD  (cytoplasm)
   Genes: Propionibacterium_acidipropionici_55737.CDS.3475

25. Deamino-NAD+:ammonia ligase (AMP-forming) (rxn00138_c0), EC 6.3.1.5, 6.3.5.1
   ATP + NH3 + Deamido-NAD -> NAD + PPi + AMP  (cytoplasm)
   Genes: Propionibacterium_acidipropionici_55737.CDS.374 or Propionibacterium_acidipropionici_55737.CDS.1977

26. Deamido-NAD+:L-glutamine amido-ligase (AMP-forming) (rxn00190_c0), EC 6.3.5.1
   H2O + ATP + L-Glutamine + Deamido-NAD -> NAD + PPi + AMP + L-Glutamate  (cytoplasm)
   Genes: Propionibacterium_acidipropionici_55737.CDS.1977

27. Tetrahydrofolate:L-glutamate gamma-ligase (ADP-forming) (rxn00689_c0), EC 6.3.2.17
   ATP + L-Glutamate + Tetrahydrofolate -> ADP + Phosphate + H+ + THF-L-glutamate  (cytoplasm)
   Genes: Propionibacterium_acidipropionici_55737.CDS.3461

28. aminopeptidase (rxn12640_c0)
   H2O + ala-L-glu-L <-> L-Glutamate + L-Alanine  (cytoplasm)
   Genes: Propionibacterium_acidipropionici_55737.CDS.861 or Propionibacterium_acidipropionici_55737.CDS.1395 or Propionibacterium_acidipropionici_55737.CDS.1010 or Propionibacterium_acidipropionici_55737.CDS.1224 or Propionibacterium_acidipropionici_55737.CDS.3329

29. L-Glutamate 1-carboxy-lyase (rxn00194_c0), EC 4.1.1.15
   L-Glutamate + H+ -> CO2 + GABA  (cytoplasm)
   Genes: Propionibacterium_acidipropionici_55737.CDS.808

30. 4-Aminobutyraldehyde:NAD+ oxidoreductase (rxn01459_c0), EC 1.2.1.3
   NADPH + 2 H+ + GABA -> H2O + NADP + 4-Aminobutanal  (cytoplasm)
   Genes: Propionibacterium_acidipropionici_55737.CDS.2415 or Propionibacterium_acidipropionici_55737.CDS.2031

31. 4-aminobutanal:NAD+ 1-oxidoreductase (rxn01851_c0), EC 1.2.1.-, 1.2.1.19, 1.2.1.3
   H2O + NAD + 4-Aminobutanal -> NADH + 2 H+ + GABA  (cytoplasm)
   Genes: Propionibacterium_acidipropionici_55737.CDS.2415 or Propionibacterium_acidipropionici_55737.CDS.2031

32. 4-Aminobutanoate:2-oxoglutarate aminotransferase (rxn01204_c0), EC 2.6.1.19
   2-Oxoglutarate + GABA <-> L-Glutamate + 4-Oxobutanoate  (cytoplasm)
   Genes: Propionibacterium_acidipropionici_55737.CDS.3323 or Propionibacterium_acidipropionici_55737.CDS.1803

33. L-Glutamine:D-fructose-6-phosphate aminotransferase (hexose (rxn00555_c0), EC 2.6.1.16
   L-Glutamine + D-fructose-6-phosphate <-> L-Glutamate + D-Glucosamine phosphate  (cytoplasm)
   Genes: Propionibacterium_acidipropionici_55737.CDS.1191

34. L-Tyrosine:2-oxoglutarate aminotransferase (rxn00527_c0), EC 2.6.1.1, 2.6.1.5, 2.6.1.57
   2-Oxoglutarate + L-Tyrosine <-> L-Glutamate + p-hydroxyphenylpyruvate  (cytoplasm)
   Genes: Propionibacterium_acidipropionici_55737.CDS.447 and Propionibacterium_acidipropionici_55737.CDS.2205

35. aminopeptidase (rxn12634_c0)
   H2O + gly-glu-L <-> L-Glutamate + Glycine  (cytoplasm)
   Genes: Propionibacterium_acidipropionici_55737.CDS.861 or Propionibacterium_acidipropionici_55737.CDS.1395 or Propionibacterium_acidipropionici_55737.CDS.1010 or Propionibacterium_acidipropionici_55737.CDS.1224 or Propionibacterium_acidipropionici_55737.CDS.3329

36. L-Glutamate:tRNA(Glu) ligase (AMP-forming) (rxn06937_c0), EC 6.1.1.17, 6.1.1.24
   ATP + L-Glutamate + H+ + tRNA-Glu -> PPi + AMP + L-Glutamyl-tRNA-Glu  (cytoplasm)
   Genes: Propionibacterium_acidipropionici_55737.CDS.1260

37. L-glutamate-semialdehyde: NADP+ (rxn06591_c0), EC 1.2.1.70
   NADPH + H+ + L-Glutamyl-tRNA-Glu <-> NADP + L-Glutamate1-semialdehyde + tRNA-Glu  (cytoplasm)
   Genes: Propionibacterium_acidipropionici_55737.CDS.1485

38. (S)-4-Amino-5-oxopentanoate 4,5-aminomutase (rxn01629_c0), EC 5.4.3.8
   5-Aminolevulinate <-> L-Glutamate1-semialdehyde  (cytoplasm)
   Genes: Propionibacterium_acidipropionici_55737.CDS.2180 or Propionibacterium_acidipropionici_55737.CDS.3525 or Propionibacterium_acidipropionici_55737.CDS.1492

39. O-Phospho-4-hydroxy-L-threonine:2-oxoglutarate aminotransferase (rxn03445_c0), EC 2.6.1.52
   2-Oxoglutarate + 4-(Phosphonooxy)-threonine <-> L-Glutamate + 2-Oxo-3-hydroxy-4-phosphobutanoate  (cytoplasm)
   Genes: Propionibacterium_acidipropionici_55737.CDS.3079

40. chorismate:L-glutamine aminotransferase (rxn01257_c0), EC 2.6.1.85
   L-Glutamine + Chorismate <-> L-Glutamate + ADC  (cytoplasm)
   Genes: Propionibacterium_acidipropionici_55737.CDS.2648

41. 7,8-dihydropteroate:L-glutamate ligase (ADP-forming) (rxn01603_c0), EC 6.3.2.12, 6.3.2.17
   ATP + L-Glutamate + Dihydropteroate -> ADP + Phosphate + H+ + Dihydrofolate  (cytoplasm)
   Genes: Propionibacterium_acidipropionici_55737.CDS.3461

42. Dihydrofolate:NADP+ oxidoreductase (rxn01602_c0), EC 1.5.1.3
   NADP + Dihydrofolate <-> NADPH + H+ + Folate  (cytoplasm)
   Genes: Propionibacterium_acidipropionici_55737.CDS.1063 or Propionibacterium_acidipropionici_55737.CDS.3214 or Propionibacterium_acidipropionici_55737.CDS.541 or Propionibacterium_acidipropionici_55737.CDS.3226 or Propionibacterium_acidipropionici_55737.CDS.1061 or Propionibacterium_acidipropionici_55737.CDS.3227 or Propionibacterium_acidipropionici_55737.CDS.1354

43. 5,6,7,8-Tetrahydrofolate:NADP+ oxidoreductase (rxn00686_c0), EC 1.5.1.3
   NADP + Tetrahydrofolate <-> NADPH + H+ + Dihydrofolate  (cytoplasm)
   Genes: Propionibacterium_acidipropionici_55737.CDS.1063 or Propionibacterium_acidipropionici_55737.CDS.3214 or Propionibacterium_acidipropionici_55737.CDS.541 or Propionibacterium_acidipropionici_55737.CDS.3226 or Propionibacterium_acidipropionici_55737.CDS.1061 or Propionibacterium_acidipropionici_55737.CDS.3227 or Propionibacterium_acidipropionici_55737.CDS.1354

44. 4-Hydroxy-L-glutamate:2-oxoglutarate aminotransferase (rxn02339_c0), EC 2.6.1.23
   2-Oxoglutarate + 4-Hydroxy-L-glutamate <-> L-Glutamate + 4-Hydroxy-2-oxoglutarate  (cytoplasm)
   Genes: Propionibacterium_acidipropionici_55737.CDS.2476 or Propionibacterium_acidipropionici_55737.CDS.2866 or Propionibacterium_acidipropionici_55737.CDS.1921 or Propionibacterium_acidipropionici_55737.CDS.3124

45. 10-Formyltetrahydrofolate:L-glutamate ligase (ADP-forming) (rxn01210_c0), EC 6.3.2.12, 6.3.2.17
   ATP + L-Glutamate + 10-Formyltetrahydrofolate -> ADP + Phosphate + H+ + 10-Formyl-THF-L-glutamate  (cytoplasm)
   Genes: Propionibacterium_acidipropionici_55737.CDS.3461

46. L-Ornithine:2-oxo-acid aminotransferase (rxn00467_c0), EC 2.6.1.13
   2-Oxoglutarate + Ornithine <-> L-Glutamate + L-Glutamate5-semialdehyde  (cytoplasm)
   Genes: Propionibacterium_acidipropionici_55737.CDS.544

47. L-Glutamate:NADP+ oxidoreductase (deaminating) (rxn00184_c0), EC 1.4.1.3, 1.4.1.4
   H2O + NADP + L-Glutamate <-> NADPH + NH3 + 2-Oxoglutarate + H+  (cytoplasm)
   Genes: Propionibacterium_acidipropionici_55737.CDS.925

48. 2-succinyl-5-enolpyruvyl-6-hydroxy-3-cyclohexene-1-carboxylate (rxn11702_c0), EC 2.2.1.9
   2-Oxoglutarate + H+ + Isochorismate -> CO2 + 2-Succinyl-5-enolpyruvyl-6-hydroxy-3-cyclohexene-1-carboxylate  (cytoplasm)
   Genes: Propionibacterium_acidipropionici_55737.CDS.171

49. 2-succinyl-6-hydroxy-2,4-cyclohexadiene-1-carboxylate synthase (rxn11703_c0), EC 4.2.99.20
   2-Succinyl-5-enolpyruvyl-6-hydroxy-3-cyclohexene-1-carboxylate -> Pyruvate + SHCHC  (cytoplasm)
   Genes: Open_problem

50. 1-Deoxy-D-xylulose-5-phosphate pyruvate-lyase (carboxylating) (rxn03909_c0), EC 2.2.1.7
   Pyruvate + H+ + Glyceraldehyde3-phosphate -> CO2 + 1-deoxy-D-xylulose5-phosphate  (cytoplasm)
   Genes: Propionibacterium_acidipropionici_55737.CDS.626

51. thiazole phosphate synthesis (rxn09310_c0)
   ATP + L-Tyrosine + L-Cysteine + 1-deoxy-D-xylulose5-phosphate -> H2O + CO2 + PPi + AMP + L-Alanine + 4-Methyl-5-2-phosphoethyl-thiazole + 4-Hydroxy-benzylalcohol  (cytoplasm)
   Genes: Propionibacterium_acidipropionici_55737.CDS.2291 and Propionibacterium_acidipropionici_55737.CDS.2290 and (Propionibacterium_acidipropionici_55737.CDS.411 or Propionibacterium_acidipropionici_55737.CDS.971) and Propionibacterium_acidipropionici_55737.CDS.2289

52. aminopeptidase (rxn12636_c0)
   H2O + H+ + met-L-ala-L <-> L-Alanine + L-Methionine  (cytoplasm)
   Genes: Propionibacterium_acidipropionici_55737.CDS.861 or Propionibacterium_acidipropionici_55737.CDS.1224 or Propionibacterium_acidipropionici_55737.CDS.3329 or Propionibacterium_acidipropionici_55737.CDS.1395 or Propionibacterium_acidipropionici_55737.CDS.1010

53. aminopeptidase (rxn12644_c0)
   H2O + ala-L-Thr-L <-> L-Alanine + L-Threonine  (cytoplasm)
   Genes: Propionibacterium_acidipropionici_55737.CDS.861 or Propionibacterium_acidipropionici_55737.CDS.1395 or Propionibacterium_acidipropionici_55737.CDS.1010 or Propionibacterium_acidipropionici_55737.CDS.1224 or Propionibacterium_acidipropionici_55737.CDS.3329

54. UDP-N-acetylmuramate:L-alanine ligase (ADP-forming) (rxn02286_c0), EC 6.3.2.8
   ATP + L-Alanine + UDP-MurNAc -> ADP + Phosphate + H+ + UDP-N-acetylmuramoyl-L-alanine  (cytoplasm)
   Genes: Propionibacterium_acidipropionici_55737.CDS.3424

55. UDP-N-acetylmuramoyl-L-alanine:D-glutamate ligase(ADP-forming) (rxn02008_c0), EC 6.3.2.9
   ATP + D-Glutamate + UDP-N-acetylmuramoyl-L-alanine -> ADP + Phosphate + H+ + UDP-N-acetylmuramoyl-L-alanyl-D-glutamate  (cytoplasm)
   Genes: Propionibacterium_acidipropionici_55737.CDS.3421

56. UDP-N-acetylmuramoyl-L-alanyl-D-glutamate:meso-2,6- (rxn02011_c0), EC 6.3.2.13
   ATP + meso-2,6-Diaminopimelate + UDP-N-acetylmuramoyl-L-alanyl-D-glutamate -> ADP + Phosphate + H+ + UDP-N-acetylmuramoyl-L-alanyl-D-gamma-glutamyl-meso-2-6-diaminopimelate  (cytoplasm)
   Genes: Propionibacterium_acidipropionici_55737.CDS.3418

57. aminopeptidase (rxn12641_c0), EC 3.4.13.18
   H2O + L-alanylglycine <-> Glycine + L-Alanine  (cytoplasm)
   Genes: Propionibacterium_acidipropionici_55737.CDS.861 or Propionibacterium_acidipropionici_55737.CDS.1395 or Propionibacterium_acidipropionici_55737.CDS.1010 or Propionibacterium_acidipropionici_55737.CDS.1224 or Propionibacterium_acidipropionici_55737.CDS.3329

58. L-Threonine acetaldehyde-lyase (rxn00541_c0), EC 4.1.2.5
   L-Threonine <-> Glycine + Acetaldehyde  (cytoplasm)
   Genes: Propionibacterium_acidipropionici_55737.CDS.551

59. aminopeptidase (rxn12637_c0), EC 3.4.13.18
   H2O + gly-asp-L <-> Glycine + L-Aspartate  (cytoplasm)
   Genes: Propionibacterium_acidipropionici_55737.CDS.861 or Propionibacterium_acidipropionici_55737.CDS.1395 or Propionibacterium_acidipropionici_55737.CDS.1010 or Propionibacterium_acidipropionici_55737.CDS.1224 or Propionibacterium_acidipropionici_55737.CDS.3329

60. Gly-Cys aminopeptidase (rxn12844_c0), EC 3.4.11.2
   H2O + Gly-Cys <-> Glycine + L-Cysteine  (cytoplasm)
   Genes: Propionibacterium_acidipropionici_55737.CDS.861 or Propionibacterium_acidipropionici_55737.CDS.1395 or Propionibacterium_acidipropionici_55737.CDS.1010 or Propionibacterium_acidipropionici_55737.CDS.1224 or Propionibacterium_acidipropionici_55737.CDS.3329

61. aminopeptidase (rxn12645_c0)
   H2O + gly-asn-L <-> Glycine + L-Asparagine  (cytoplasm)
   Genes: Propionibacterium_acidipropionici_55737.CDS.861 or Propionibacterium_acidipropionici_55737.CDS.1395 or Propionibacterium_acidipropionici_55737.CDS.1010 or Propionibacterium_acidipropionici_55737.CDS.1224 or Propionibacterium_acidipropionici_55737.CDS.3329

62. Gly-Leu aminopeptidase (rxn12845_c0), EC 3.4.11.2
   H2O + Gly-Leu <-> Glycine + L-Leucine  (cytoplasm)
   Genes: Propionibacterium_acidipropionici_55737.CDS.861 or Propionibacterium_acidipropionici_55737.CDS.1395 or Propionibacterium_acidipropionici_55737.CDS.1010 or Propionibacterium_acidipropionici_55737.CDS.1224 or Propionibacterium_acidipropionici_55737.CDS.3329

63. membrane alanyl aminopeptidase (rxn00650_c0), EC 3.4.11.1, 3.4.11.2, 3.4.11.23
   H2O + Cys-Gly <-> Glycine + L-Cysteine  (cytoplasm)
   Genes: Propionibacterium_acidipropionici_55737.CDS.861 or Propionibacterium_acidipropionici_55737.CDS.1395 or Propionibacterium_acidipropionici_55737.CDS.1010 or Propionibacterium_acidipropionici_55737.CDS.1224 or Propionibacterium_acidipropionici_55737.CDS.3329

64. aminopeptidase (rxn12646_c0), EC 3.4.13.18
   H2O + Gly-Gln <-> Glycine + L-Glutamine  (cytoplasm)
   Genes: Propionibacterium_acidipropionici_55737.CDS.861 or Propionibacterium_acidipropionici_55737.CDS.1395 or Propionibacterium_acidipropionici_55737.CDS.1010 or Propionibacterium_acidipropionici_55737.CDS.1224 or Propionibacterium_acidipropionici_55737.CDS.3329

65. Gly-Phe aminopeptidase (rxn12846_c0), EC 3.4.11.2
   H2O + Gly-Phe <-> Glycine + L-Phenylalanine  (cytoplasm)
   Genes: Propionibacterium_acidipropionici_55737.CDS.861 or Propionibacterium_acidipropionici_55737.CDS.1395 or Propionibacterium_acidipropionici_55737.CDS.1010 or Propionibacterium_acidipropionici_55737.CDS.1224 or Propionibacterium_acidipropionici_55737.CDS.3329

66. Gly-Try aminopeptidase (rxn12847_c0), EC 3.4.11.2
   H2O + Gly-Tyr <-> Glycine + L-Tyrosine  (cytoplasm)
   Genes: Propionibacterium_acidipropionici_55737.CDS.861 or Propionibacterium_acidipropionici_55737.CDS.1395 or Propionibacterium_acidipropionici_55737.CDS.1010 or Propionibacterium_acidipropionici_55737.CDS.1224 or Propionibacterium_acidipropionici_55737.CDS.3329

67. aminopeptidase (rxn12635_c0), EC 3.4.13.18
   H2O + Gly-Met <-> Glycine + L-Methionine  (cytoplasm)
   Genes: Propionibacterium_acidipropionici_55737.CDS.861 or Propionibacterium_acidipropionici_55737.CDS.1395 or Propionibacterium_acidipropionici_55737.CDS.1010 or Propionibacterium_acidipropionici_55737.CDS.1224 or Propionibacterium_acidipropionici_55737.CDS.3329

68. 5-Phospho-D-ribosylamine:glycine ligase (ADP-forming) (rxn02895_c0), EC 6.3.4.13
   ATP + Glycine + 5-Phosphoribosylamine -> ADP + Phosphate + H+ + GAR  (cytoplasm)
   Genes: Propionibacterium_acidipropionici_55737.CDS.1403

69. 10-Formyltetrahydrofolate:5'-phosphoribosylglycinamide (rxn03004_c0), EC 2.1.2.2
   10-Formyltetrahydrofolate + GAR <-> H+ + Tetrahydrofolate + N-Formyl-GAR  (cytoplasm)
   Genes: Propionibacterium_acidipropionici_55737.CDS.1144

70. 10-Formyltetrahydrofolate:5'-phosphoribosyl-5-amino-4- (rxn03137_c0), EC 2.1.2.3
   10-Formyltetrahydrofolate + AICAR <-> Tetrahydrofolate + FAICAR  (cytoplasm)
   Genes: Propionibacterium_acidipropionici_55737.CDS.1143

71. Formate:tetrahydrofolate ligase (ADP-forming) (rxn00690_c0), EC 6.3.4.3
   ATP + Formate + Tetrahydrofolate <-> ADP + Phosphate + 10-Formyltetrahydrofolate  (cytoplasm)
   Genes: Propionibacterium_acidipropionici_55737.CDS.2236

72. 5,10-Methenyltetrahydrofolate 5-hydrolase(decyclizing) (rxn01211_c0), EC 3.5.4.9
   H2O + 5-10-Methenyltetrahydrofolate <-> H+ + 10-Formyltetrahydrofolate  (cytoplasm)
   Genes: Propionibacterium_acidipropionici_55737.CDS.1141 or Propionibacterium_acidipropionici_55737.CDS.2236

73. 10-Formyltetrahydrofolate amidohydrolase (rxn00691_c0), EC 3.5.1.10
   H2O + 10-Formyltetrahydrofolate -> Formate + H+ + Tetrahydrofolate  (cytoplasm)
   Genes: Propionibacterium_acidipropionici_55737.CDS.1136

74. Formamidopyrimidine nucleoside triphosphate 7,8-8,9-dihydrolase (rxn03419_c0), EC 3.5.4.16
   H2O + Formamidopyrimidine nucleoside triphosphate <-> Formate + H+ + 2,5-Diaminopyrimidine nucleoside triphosphate  (cytoplasm)
   Genes: Propionibacterium_acidipropionici_55737.CDS.1519

75. formate transport in via proton symport (rxn05559_c0)
   Formate (S_cpd00047_ext) + H+ (S_cpd00067_ext) <-> Formate (S_cpd00047_c0) + H+ (S_cpd00067_c0)  (cytoplasm)
   Genes: Transporters_added_without_gene_assignment

76. GTP 7,8-8,9-dihydrolase (rxn03421_c0), EC 3.5.4.16
   2,5-Diaminopyrimidine nucleoside triphosphate <-> 2,5-Diamino-6-(5'-triphosphoryl-3',4'-trihydroxy-2'-oxopentyl)- amino-4-oxopyrimidine  (cytoplasm)
   Genes: Propionibacterium_acidipropionici_55737.CDS.1519

77. 2-Amino-4-hydroxy-6-(erythro-1,2,3-trihydroxypropyl) (rxn03174_c0), EC 3.5.4.16
   2,5-Diamino-6-(5'-triphosphoryl-3',4'-trihydroxy-2'-oxopentyl)- amino-4-oxopyrimidine -> H2O + 7,8-Dihydroneopterin 3'-triphosphate  (cytoplasm)
   Genes: Propionibacterium_acidipropionici_55737.CDS.1519

78. 2-Amino-4-hydroxy-6-(erythro-1,2,3-trihydroxypropyl) (rxn03167_c0), EC 3.1.3.1
   3 H2O + 7,8-Dihydroneopterin 3'-triphosphate -> 3 Phosphate + 3 H+ + Dihydroneopterin  (cytoplasm)
   Genes: Open_problem

79. 2-Amino-4-hydroxy-6-(D-erythro-1,2,3-trihydroxypropyl)-7,8- (rxn02504_c0), EC 4.1.2.25
   Dihydroneopterin <-> Glycolaldehyde + 6-hydroxymethyl dihydropterin  (cytoplasm)
   Genes: Propionibacterium_acidipropionici_55737.CDS.1517

80. glycolaldehyde:NAD+ oxidoreductase (rxn00979_c0), EC 1.2.1.21
   H2O + NAD + Glycolaldehyde -> NADH + 2 H+ + Glycolate  (cytoplasm)
   Genes: Propionibacterium_acidipropionici_55737.CDS.2750

81. Glycolate transport via proton symport (rxn05470_c0)
   H+ (S_cpd00067_ext) + Glycolate (S_cpd00139_ext) <-> H+ (S_cpd00067_c0) + Glycolate (S_cpd00139_c0)  (cytoplasm)
   Genes: Transporters_added_without_gene_assignment

82. Glycoaldehydye reversible transport (rxn09680_c0)
   Glycolaldehyde (S_cpd00229_c0) -> Glycolaldehyde (S_cpd00229_ext)  (cytoplasm)
   Genes: Transporters_added_without_gene_assignment

83. 2-Amino-4-hydroxy-6-hydroxymethyl-7,8-dihydropteridine:4- (rxn02200_c0), EC 2.5.1.15
   ABEE + 6-hydroxymethyl dihydropterin <-> H2O + Dihydropteroate  (cytoplasm)
   Genes: Propionibacterium_acidipropionici_55737.CDS.1518

84. ATP:2-amino-4-hydroxy-6-hydroxymethyl-7,8-dihydropteridine (rxn02503_c0), EC 2.7.6.3
   ATP + 6-hydroxymethyl dihydropterin -> AMP + 2-Amino-4-hydroxy-6-hydroxymethyl-7-8-dihydropteridinediphosphate  (cytoplasm)
   Genes: Propionibacterium_acidipropionici_55737.CDS.1516

85. 2-Amino-4-hydroxy-6-hydroxymethyl-7,8-dihydropteridine- (rxn02201_c0), EC 2.5.1.15
   ABEE + 2-Amino-4-hydroxy-6-hydroxymethyl-7-8-dihydropteridinediphosphate -> PPi + Dihydropteroate  (cytoplasm)
   Genes: Propionibacterium_acidipropionici_55737.CDS.1518

86. 5,10-Methylenetetrahydrofolate:glycine hydroxymethyltransferase (rxn00692_c0), EC 2.1.2.1
   H2O + Glycine + 5-10-Methylenetetrahydrofolate <-> L-Serine + Tetrahydrofolate  (cytoplasm)
   Genes: Propionibacterium_acidipropionici_55737.CDS.2917

87. L-Serine hydro-lyase (adding indoleglycerol-phosphate) (rxn01964_c0), EC 4.2.1.20
   L-Serine + Indoleglycerol phosphate -> H2O + L-Tryptophan + Glyceraldehyde3-phosphate  (cytoplasm)
   Genes: Propionibacterium_acidipropionici_55737.CDS.433 and Propionibacterium_acidipropionici_55737.CDS.432

88. L-tryptophan transport in via proton symport (rxn05663_c0), EC 2.A.3.1.-
   L-Tryptophan (S_cpd00065_ext) + H+ (S_cpd00067_ext) <-> L-Tryptophan (S_cpd00065_c0) + H+ (S_cpd00067_c0)  (cytoplasm)
   Genes: Propionibacterium_acidipropionici_55737.CDS.2811

89. Propionibacterium protein biosynthesis (rxnnew73_c0)
   35.8 ATP + 0.534 L-Glutamate + 1.021 Glycine + 1.182 L-Alanine + 0.151 L-Lysine + 0.39 L-Aspartate + 0.222 L-Arginine + 0.302 L-Glutamine + 0.43 L-Serine + 0.258 L-Methionine + 0.073 L-Tryptophan + 0.293 L-Phenylalanine + 0.143 L-Tyrosine + 0.167 L-Cysteine + 0.293 L-Leucine + 0.172 L-Histidine + 0.772 L-Proline + 0.385 L-Asparagine + 0.456 L-Valine + 0.55 L-Threonine + 0.521 L-Isoleucine -> 35.8 ADP + 35.8 Phosphate + Protein  (cytoplasm)

90. Propionibacterium biomass equation (mmol/g DW) (biomass_c0)
   0.038 DNA + 0.434 Protein + 0.176 RNA + 0.03 Propionibacterium lipids + 0.032 Small molecule pool + 0.2 Propionibacterium cell wall -> S_biomass_ext  (cytoplasm)
   Genes: BIOMASS

91. Sedoheptulose-7-phosphate:D-glyceraldehyde-3-phosphate (rxn01200_c0), EC 2.2.1.1
   Glyceraldehyde3-phosphate + Sedoheptulose7-phosphate <-> ribose-5-phosphate + D-Xylulose5-phosphate  (cytoplasm)
   Genes: Propionibacterium_acidipropionici_55737.CDS.3288 or Propionibacterium_acidipropionici_55737.CDS.2493

92. ATP:D-ribose 5-phosphotransferase (rxn00772_c0), EC 2.7.1.15
   ATP + D-Ribose <-> ADP + ribose-5-phosphate  (cytoplasm)
   Genes: Propionibacterium_acidipropionici_55737.CDS.2155 or Propionibacterium_acidipropionici_55737.CDS.1960 or Propionibacterium_acidipropionici_55737.CDS.1678

93. Uracil hydro-lyase (adding D-ribose 5-phosphate) (rxn00776_c0), EC 3.2.-.-, 4.2.1.70
   Uracil + ribose-5-phosphate -> H2O + Pseudouridine 5'-phosphate  (cytoplasm)

94. ATP:D-ribose-5-phosphate pyrophosphotransferase (rxn00770_c0), EC 2.7.6.1
   ATP + ribose-5-phosphate <-> AMP + PRPP  (cytoplasm)
   Genes: Propionibacterium_acidipropionici_55737.CDS.3161

95. GMP:pyrophosphate phosphoribosyltransferase (rxn00915_c0), EC 2.4.2.22, 2.4.2.7, 2.4.2.8
   PRPP + Guanine -> PPi + GMP  (cytoplasm)
   Genes: Propionibacterium_acidipropionici_55737.CDS.1521 or Propionibacterium_acidipropionici_55737.CDS.3280

96. ATP:(d)GMP phosphotransferase (rxn00239_c0), EC 2.7.4.8
   ATP + GMP <-> ADP + GDP  (cytoplasm)
   Genes: Propionibacterium_acidipropionici_55737.CDS.488

97. guanylate kinase (GMP:dATP) (rxn09562_c0)
   dATP + GMP <-> GDP + dADP  (cytoplasm)
   Genes: Propionibacterium_acidipropionici_55737.CDS.488

98. ATP:nucleoside-diphosphate phosphatransferase (rxn00839_c0), EC 2.7.4.6
   ATP + dADP <-> ADP + dATP  (cytoplasm)
   Genes: Propionibacterium_acidipropionici_55737.CDS.3463

99. Propionibacterium DNA biosynthesis (rxnnew75_c0)
   4.457 ATP + 0.5569 dATP + 1.0674 dGTP + 1.0674 dCTP + 0.5569 TTP -> 4.457 ADP + 4.457 Phosphate + 3.2486 PPi + DNA  (cytoplasm)

100. ATP:AMP phosphotransferase (rxn01127_c0), EC 2.7.4.11, 2.7.4.3
   ATP + dAMP <-> ADP + dADP  (cytoplasm)
   Genes: Propionibacterium_acidipropionici_55737.CDS.1225

101. Guanosine 5'-monophosphate phosphohydrolase (rxn00913_c0), EC 3.1.3.5
   H2O + GMP -> Phosphate + H+ + Guanosine  (cytoplasm)
   Genes: Propionibacterium_acidipropionici_55737.CDS.1873

102. guanosine:orthophosphate ribosyltransferase (rxn01548_c0), EC 2.4.2.1, 2.4.2.15
   Phosphate + H+ + Guanosine <-> Guanine + Ribose 1-phosphate  (cytoplasm)
   Genes: Propionibacterium_acidipropionici_55737.CDS.1111

103. Deoxyguanosine:orthophosphate ribosyltransferase (rxn01446_c0), EC 2.4.2.1, 2.4.2.4
   Phosphate + H+ + Deoxyguanosine <-> Guanine + deoxyribose-1-phosphate  (cytoplasm)
   Genes: Propionibacterium_acidipropionici_55737.CDS.1111

104. Guanine aminohydrolase (rxn01225_c0), EC 3.5.4.3
   H2O + H+ + Guanine -> NH3 + XAN  (cytoplasm)
   Genes: Propionibacterium_acidipropionici_55737.CDS.153

105. Xanthosine:orthophosphate ribosyltransferase (rxn01649_c0), EC 2.4.2.-, 2.4.2.1
   Phosphate + H+ + Xanthosine <-> XAN + Ribose 1-phosphate  (cytoplasm)
   Genes: Propionibacterium_acidipropionici_55737.CDS.1111

106. XMP:pyrophosphate phosphoribosyltransferase (rxn01544_c0), EC 2.4.2.22, 2.4.2.8
   PRPP + XAN -> PPi + XMP  (cytoplasm)
   Genes: Propionibacterium_acidipropionici_55737.CDS.1521 or Propionibacterium_acidipropionici_55737.CDS.3280

107. Xanthosine-5'-phosphate:L-glutamine amido-ligase (AMP-forming) (rxn00917_c0), EC 6.3.5.2
   H2O + ATP + L-Glutamine + XMP -> PPi + AMP + L-Glutamate + H+ + GMP  (cytoplasm)
   Genes: Propionibacterium_acidipropionici_55737.CDS.1167

108. L-Aspartate:2-oxoglutarate aminotransferase (rxn00260_c0), EC 2.6.1.1
   2-Oxoglutarate + L-Aspartate <-> L-Glutamate + Oxaloacetate  (cytoplasm)
   Genes: Propionibacterium_acidipropionici_55737.CDS.2476 or Propionibacterium_acidipropionici_55737.CDS.2866 or Propionibacterium_acidipropionici_55737.CDS.1921 or Propionibacterium_acidipropionici_55737.CDS.3124

109. Acetyl-CoA:L-glutamate N-acetyltransferase (rxn00192_c0), EC 2.3.1.1
   Acetyl-CoA + L-Glutamate -> CoA + H+ + N-Acetyl-L-glutamate  (cytoplasm)
   Genes: Propionibacterium_acidipropionici_55737.CDS.286

110. N2-Acetyl-L-ornithine:L-glutamate N-acetyltransferase (rxn01636_c0), EC 2.3.1.35
   L-Glutamate + N-Acetylornithine <-> Ornithine + N-Acetyl-L-glutamate  (cytoplasm)
   Genes: Propionibacterium_acidipropionici_55737.CDS.286

111. Carbamoyl-phosphate:L-ornithine carbamoyltransferase (rxn01019_c0), EC 2.1.3.3
   Ornithine + Carbamoylphosphate <-> Phosphate + 2 H+ + Citrulline  (cytoplasm)
   Genes: Propionibacterium_acidipropionici_55737.CDS.289

112. L-Citrulline:L-aspartate ligase (AMP-forming) (rxn01434_c0), EC 6.3.4.5
   ATP + L-Aspartate + Citrulline -> PPi + AMP + L-Argininosuccinate  (cytoplasm)
   Genes: Propionibacterium_acidipropionici_55737.CDS.1766

113. N-(L-Argininosuccinate) arginie-lyase (rxn00802_c0), EC 4.3.2.1
   L-Argininosuccinate <-> L-Arginine + Fumarate  (cytoplasm)
   Genes: Propionibacterium_acidipropionici_55737.CDS.290

114. L-Arginine iminohydrolase (rxn00395_c0), EC 3.5.3.6
   H2O + L-Arginine -> NH3 + Citrulline  (cytoplasm)
   Genes: Propionibacterium_acidipropionici_55737.CDS.1103

115. ARGt2 (rxn05303_c0)
   L-Arginine (S_cpd00051_ext) + H+ (S_cpd00067_ext) <-> L-Arginine (S_cpd00051_c0) + H+ (S_cpd00067_c0)  (cytoplasm)
   Genes: Propionibacterium_acidipropionici_55737.CDS.1595 or Propionibacterium_acidipropionici_55737.CDS.1593 or Propionibacterium_acidipropionici_55737.CDS.787

116. L-aspartate oxidase (rxn08168_c0), EC 1.4.3.16
   L-Aspartate + Fumarate <-> Succinate + H+ + Iminoaspartate  (cytoplasm)
   Genes: Propionibacterium_acidipropionici_55737.CDS.811

117. protoporphyrinogen oxidase (anaerobic) (rxn09180_c0), EC 1.3.3.4
   3 Fumarate + ProtoporphyrinogenIX <-> 3 Succinate + Protoporphyrin  (cytoplasm)
   Genes: Propionibacterium_acidipropionici_55737.CDS.186

118. Succinate:CoA ligase (ADP-forming) (rxn00285_c0), EC 6.2.1.5
   ATP + CoA + Succinate <-> ADP + Phosphate + Succinyl-CoA  (cytoplasm)
   Genes: Propionibacterium_acidipropionici_55737.CDS.1152 and Propionibacterium_acidipropionici_55737.CDS.1151

119. 2-oxoglutarate synthase (rev) (rxn05939_c0), EC 1.2.7.3
   CO2 + H+ + Succinyl-CoA + Reducedferredoxin <-> CoA + 2-Oxoglutarate + Oxidizedferredoxin  (cytoplasm)
   Genes: Propionibacterium_acidipropionici_55737.CDS.1293 and Propionibacterium_acidipropionici_55737.CDS.1292

120. 2-Oxoglutarate:Thiamin diphosphate 2-oxidoreductase(decarboxylating (rxn00441_c0), EC 1.2.4.2
   2-Oxoglutarate + TPP + H+ -> CO2 + 3-Carboxy-1-hydroxypropyl-ThPP  (cytoplasm)
   Genes: Propionibacterium_acidipropionici_55737.CDS.345

121. 3-Carboxy-1-hydroxypropyl-ThPP:lipoamde (rxn02376_c0), EC 1.2.4.2
   (1) cpd00213[c0] + (1) cpd00339[c0] <-> (1) cpd00067[c0] + (1) cpd01454[c0] + (1) cpd00567[c0] + 3-Carboxy-1-hydroxypropyl-ThPP <-> TPP + S-Succinyldihydrolipoamide  (cytoplasm)
   Genes: Propionibacterium_acidipropionici_55737.CDS.345

122. ATP:thiamin-phosphate phosphotransferase (rxn00438_c0), EC 2.7.4.16
   ATP + Thiamine phosphate <-> ADP + TPP  (cytoplasm)
   Genes: Propionibacterium_acidipropionici_55737.CDS.276

123. ATP:thiamin pyrophosphotransferase (rxn00440_c0), EC 2.7.6.2
   ATP + Thiamin <-> AMP + TPP  (cytoplasm)
   Genes: Open_problem

124. pyruvate:thiamin diphosphate acetaldehydetransferase (rxn00011_c0), EC 1.2.4.1, 2.2.1.6, 4.1.1.1
   Pyruvate + TPP + H+ -> CO2 + 2-Hydroxyethyl-ThPP  (cytoplasm)
   Genes: Propionibacterium_acidipropionici_55737.CDS.764

125. 2-(alpha-Hydroxyethyl)thiamine diphosphate:lipoamide (rxn02342_c0), EC 1.2.4.1
   (1) cpd00213[c0] + (1) cpd00339[c0] <-> (1) cpd00067[c0] + (1) cpd01454[c0] + (1) cpd00567[c0] + 2-Hydroxyethyl-ThPP <-> TPP + S-Acetyldihydrolipoamide  (cytoplasm)
   Genes: Propionibacterium_acidipropionici_55737.CDS.3352

126. 2-Acetolactate pyruvate-lyase (carboxylating) (rxn02185_c0), EC 2.2.1.6
   TPP + ALCTT <-> Pyruvate + 2-Hydroxyethyl-ThPP  (cytoplasm)
   Genes: Propionibacterium_acidipropionici_55737.CDS.257 and Propionibacterium_acidipropionici_55737.CDS.259

127. Galactitol transport via PEP:Pyr PTS (rxn05567_c0)
   Phosphoenolpyruvate + Dulcose <-> Pyruvate + Galactitol 1-phosphate  (cytoplasm)
   Genes: (Propionibacterium_acidipropionici_55737.CDS.2897 or Propionibacterium_acidipropionici_55737.CDS.2534) and Propionibacterium_acidipropionici_55737.CDS.2899 and (Propionibacterium_acidipropionici_55737.CDS.2191 or Propionibacterium_acidipropionici_55737.CDS.2905) and (Propionibacterium_acidipropionici_55737.CDS.2189 or Propionibacterium_acidipropionici_55737.CDS.2908) and (Propionibacterium_acidipropionici_55737.CDS.2190 or Propionibacterium_acidipropionici_55737.CDS.2907)

128. Glucose-phosphotransferase (PTS) system (rxn05226_c0)
   D-Glucose + Phosphoenolpyruvate <-> Pyruvate + D-glucose-6-phosphate  (cytoplasm)
   Genes: (Propionibacterium_acidipropionici_55737.CDS.2897 or Propionibacterium_acidipropionici_55737.CDS.2534) and Propionibacterium_acidipropionici_55737.CDS.2899 and (Propionibacterium_acidipropionici_55737.CDS.2535 or Propionibacterium_acidipropionici_55737.CDS.403)

129. D-fructose transport via PEP:Pyr PTS (rxn05560_c0)
   Phosphoenolpyruvate + D-Fructose <-> Pyruvate + D-fructose-1-phosphate  (cytoplasm)
   Genes: (Propionibacterium_acidipropionici_55737.CDS.2897 or Propionibacterium_acidipropionici_55737.CDS.2534) and Propionibacterium_acidipropionici_55737.CDS.2899 and (Propionibacterium_acidipropionici_55737.CDS.2535 or (Propionibacterium_acidipropionici_55737.CDS.902 and Propionibacterium_acidipropionici_55737.CDS.901 and Propionibacterium_acidipropionici_55737.CDS.900))

130. salicin transport via PEP:Pyr PTS (rxn05647_c0)
   Phosphoenolpyruvate + Salicin <-> Pyruvate + Salicin-6P  (cytoplasm)
   Genes: (Propionibacterium_acidipropionici_55737.CDS.2897 or Propionibacterium_acidipropionici_55737.CDS.2534) and Propionibacterium_acidipropionici_55737.CDS.2899 and Propionibacterium_acidipropionici_55737.CDS.403

131. mannitol transport via PEP:Pyr PTS (rxn05617_c0)
   Phosphoenolpyruvate + D-Mannitol <-> Pyruvate + D-mannitol-1-phosphate  (cytoplasm)
   Genes: (Propionibacterium_acidipropionici_55737.CDS.2897 or Propionibacterium_acidipropionici_55737.CDS.2534) and Propionibacterium_acidipropionici_55737.CDS.2899 and Propionibacterium_acidipropionici_55737.CDS.195

132. 2-dehydro-3-deoxy-D-gluconate-6-phosphate (rxn03884_c0), EC 4.1.2.-, 4.1.2.14
   2-Keto-3-deoxy-6-phosphogluconate <-> Pyruvate + Glyceraldehyde3-phosphate  (cytoplasm)
   Genes: Propionibacterium_acidipropionici_55737.CDS.2735 or Propionibacterium_acidipropionici_55737.CDS.2448

133. 4-Hydroxy-2-oxoglutarate glyoxylate-lyase (rxn00328_c0), EC 4.1.3.16, 4.1.3.42
   4-Hydroxy-2-oxoglutarate <-> Pyruvate + Glyoxalate  (cytoplasm)
   Genes: Propionibacterium_acidipropionici_55737.CDS.2735 or Propionibacterium_acidipropionici_55737.CDS.2448